# DNA replication - Klebsiella variicola At-22
KEGG pathway kva03030
Organism: Klebsiella variicola At-22 (Prokaryotes > Bacteria > Enterobacteria > Klebsiella)
Projected from a reference pathway through KEGG orthologs, so not all of it need apply to this organism.
Class: Genetic Information Processing > Replication and repair

A complex network of interacting proteins and enzymes is required for DNA replication. Generally, DNA replication follows a multistep enzymatic pathway. At the DNA replication fork, a DNA helicase (DnaB or MCM complex) precedes the DNA synthetic machinery and unwinds the duplex parental DNA in cooperation with the SSB or RPA. On the leading strand, replication occurs continuously in a 5 to 3 direction, whereas on the lagging strand, DNA replication occurs discontinuously by synthesis and joining of short Okazaki fragments. In prokaryotes, the leading strand replication apparatus consists of a DNA polymerase (pol III core), a sliding clamp (beta), and a clamp loader (gamma delta complex). The DNA primase (DnaG) is needed to form RNA primers. Normally, during replication of the lagging-strand DNA template, an RNA primer is removed either by an RNase H or by the 5 to 3 exonuclease activity of DNA pol I, and the DNA ligase joins the Okazaki fragments. In eukaryotes, three DNA polymerases (alpha, delta, and epsilon) have been identified. DNA primase forms a permanent complex with DNA polymerase alpha. PCNA and RFC function as a clamp and a clamp loader. FEN 1 and RNase H1 remove the RNA from the Okazaki fragments and DNA ligase I joins the DNA.

## Genes
  Kvar_1750: DNA polymerase II beta subunit [K02345; EC 2.7.7.7]
  Kvar_1756: DNA polymerase II beta subunit [K02345; EC 2.7.7.7]
  Kvar_4157: DNA polymerase III, epsilon subunit [K02342; EC 2.7.7.7]
  Kvar_4184: DNA polymerase III, alpha subunit [K02337; EC 2.7.7.7]
  Kvar_3929: DNA polymerase III, subunits gamma and tau [K02343; EC 2.7.7.7]
  Kvar_3283: DNA polymerase III, delta prime subunit [K02341; EC 2.7.7.7]
  Kvar_3694: DNA polymerase III, delta subunit [K02340; EC 2.7.7.7]
  Kvar_4422: DNA polymerase III, psi subunit [K02344; EC 2.7.7.7]
  Kvar_4590: DNA-directed DNA polymerase [K02339; EC 2.7.7.7]
  Kvar_0006: DNA polymerase III, beta subunit [K02338; EC 2.7.7.7]
  Kvar_1772: phage replicative helicase, DnaB family [K02314; EC 5.6.2.3]
  Kvar_4809: replicative DNA helicase [K02314; EC 5.6.2.3]
  Kvar_0621: DNA primase [K02316; EC 2.7.7.101]
  Kvar_4802: single-strand binding protein [K03111]
  Kvar_4158: Ribonuclease H [K03469; EC 3.1.26.4]
  Kvar_4185: Ribonuclease H [K03470; EC 3.1.26.4]
  Kvar_5052: DNA polymerase I [K02335; EC 2.7.7.7]
  Kvar_0106: DNA ligase (NAD(+)) [K01972; EC 6.5.1.2]
  Kvar_1298: DNA ligase, NAD-dependent [K01972; EC 6.5.1.2]
